AGORA 1.03 Prevotella intermedia ATCC 25611 = DSM 20706: Urea cycle
Organism: Prevotella intermedia ATCC 25611 = DSM 20706
4 reactions and 1 gene.

1. L-Glutamate 5-Semialdehyde Dehydratase (Spontaneous) (G5SADs)
   L-Glutamate 5-semialdehyde => 1-Pyrroline-5-carboxylate + Water + proton  (cytosol)
   Genes: unknown gene

2. Ornithine Decarboxylase (ORNDC), EC 4.1.1.17
   proton + Ornithine => carbon dioxide + Putrescine  (cytosol)

3. Spermidine Synthase (SPMS), EC 2.5.1.16
   S-Adenosylmethioninamine + Putrescine => 5-Methylthioadenosine + proton + Spermidine  (cytosol)

4. 2-Oxoglutaramate Amidohydrolase (r0085), EC 3.5.1.111, 3.5.1.3
   2-oxoglutaramate + Water => 2-Oxoglutarate + Ammonium  (cytosol)
   Genes: g.207239.CDS.728